One subsystem of AGORA2 Campylobacter ureolyticus RIGS 9880, a genome-scale metabolic model of Campylobacter ureolyticus RIGS 9880, version 2.01: 14 reactions and 11 genes.

reaction | equation | compartment | EC | gene rule | PMID
Aldehyde Dehydrogenase (Acetaldehyde, NAD) | Acetaldehyde + H2O + NAD+ -> Acetate + 2 H+ + NADH | cytosol | 1.2.1.3, 1.2.1.5 | CUREO_RS01275 | -
Enolase | D-Glycerate 2-phosphate <-> H2O + Phosphoenolpyruvate | cytosol | 4.2.1.11 | CUREO_RS00985 | -
Pyruvate Kinase | ADP + H+ + Phosphoenolpyruvate -> ATP + Pyruvate | cytosol | 2.7.1.40 | CUREO_RS01605 | -
Fructose-Bisphosphate Aldolase | D-Fructose 1,6-bisphosphate <-> Dihydroxyacetone phosphate + Glyceraldehyde 3-phosphate | cytosol | 4.1.2.13 | CUREO_RS05750 | -
Triose-Phosphate Isomerase | Dihydroxyacetone phosphate <-> Glyceraldehyde 3-phosphate | cytosol | 5.3.1.1 | CUREO_RS06900 | -
Glyceraldehyde-3-Phosphate Dehydrogenase | Glyceraldehyde 3-phosphate + NAD+ + phosphate <-> 3-Phospho-D-glyceroyl phosphate + H+ + NADH | cytosol | 1.2.1.12, 1.2.1.59 | CUREO_RS06910 | -
Phosphoglycerate Kinase | 3-Phospho-D-glycerate + ATP <-> 3-Phospho-D-glyceroyl phosphate + ADP | cytosol | 2.7.2.3 | CUREO_RS06905 | -
Fructose-Bisphosphatase | D-Fructose 1,6-bisphosphate + H2O -> D-Fructose 6-phosphate + phosphate | cytosol | 3.1.3.11 | CUREO_RS03365 | -
beta-D-Glucose 6-phosphate ketol-isomerase | beta-D-glucose 6-phosphate <-> D-Fructose 6-phosphate | cytosol | 5.3.1.9 | CUREO_RS05715 | -
Glucose-6-Phosphate Isomerase | D-Glucose 6-phosphate <-> D-Fructose 6-phosphate | cytosol | 5.3.1.9 | CUREO_RS05715 | -
Phosphoglycerate Mutase | D-Glycerate 2-phosphate <-> 3-Phospho-D-glycerate | cytosol | 5.4.2.1, 5.4.2.11, 5.4.2.12 | CUREO_RS07725 | -
Phosphoglucomutase | D-Glucose 1-phosphate <-> D-Glucose 6-phosphate | cytosol | 5.4.2.2, 5.4.2.5, 5.4.2.8 | CUREO_RS03540 | -
alpha-D-Glucose 6-phosphate ketol-isomerase | D-Glucose 6-phosphate <-> beta-D-glucose 6-phosphate | cytosol | 5.3.1.9 | CUREO_RS05715 | -
D-Glyceraldehyde:NAD+ Oxidoreductase Ec:1.2.1.3 | D-Glyceraldehyde + H2O + NAD+ <-> D-glycerate + 2 H+ + NADH | cytosol | 1.2.1.3 | CUREO_RS01275 | -

Subsystem: Glycolysis/gluconeogenesis